One subsystem of Andres (Talon-Jost/SynCom), a genome-scale metabolic model of an organism or community that the file does not name: 16 reactions and 2 genes.

- H2O + H+ + Adenosine -> NH3 + Inosine in the cytosol. Adenosine aminohydrolase (EC 3.5.4.4), encoded by gnl_DSMZ_unitig_0_quiver_consensus_6061072_6060356.
- Phosphate + Inosine <-> Ribose 1-phosphate + HYXN in the cytosol. inosine:phosphate alpha-D-ribosyltransferase (EC 2.4.2.1), encoded by gnl_DSMZ_unitig_0_quiver_consensus_6061072_6060356.
- Phosphate + Deoxyinosine <-> HYXN + deoxyribose-1-phosphate in the cytosol. Deoxyinosine:orthophosphate ribosyltransferase (EC 2.4.2.1), encoded by gnl_DSMZ_unitig_0_quiver_consensus_6061072_6060356.
- Phosphate + Deoxyguanosine <-> Guanine + deoxyribose-1-phosphate in the cytosol. Deoxyguanosine:orthophosphate ribosyltransferase (EC 2.4.2.1), encoded by gnl_DSMZ_unitig_0_quiver_consensus_6061072_6060356.
- Phosphate + Guanosine <-> Ribose 1-phosphate + Guanine in the cytosol. guanosine:phosphate alpha-D-ribosyltransferase (EC 2.4.2.1), encoded by gnl_DSMZ_unitig_0_quiver_consensus_6061072_6060356.
- Ribose 1-phosphate <-> ribose-5-phosphate in the cytosol. D-Ribose 1,5-phosphomutase (EC 5.4.2.2, 2.7.5.1), encoded by gnl_DSMZ_unitig_0_quiver_consensus_6865532_6866815.
- Phosphate + Adenosine <-> Adenine + Ribose 1-phosphate in the cytosol. Adenosine:phosphate alpha-D-ribosyltransferase (EC 2.4.2.1), encoded by gnl_DSMZ_unitig_0_quiver_consensus_6061072_6060356.
- Phosphate + Deoxyadenosine <-> Adenine + deoxyribose-1-phosphate in the cytosol. Deoxyadenosine:orthophosphate ribosyltransferase (EC 2.4.2.1), encoded by gnl_DSMZ_unitig_0_quiver_consensus_6061072_6060356.
- Phosphate + Deoxyuridine <-> Uracil + deoxyribose-1-phosphate in the cytosol. deoxyuridine:orthophosphate 2-deoxy-D-ribosyltransferase (EC 2.4.2.1), encoded by gnl_DSMZ_unitig_0_quiver_consensus_6061072_6060356.
- deoxyribose-1-phosphate <-> deoxyribose-5-phosphate in the cytosol. 2-Deoxy-D-ribose 1-phosphate 1,5-phosphomutase (EC 5.4.2.7, 2.7.5.6), no gene assigned.
- Phosphate + Nebularine <-> Ribose 1-phosphate + Purine in the cytosol. purine-nucleoside:phosphate ribosyltransferase (EC 2.4.2.1), encoded by gnl_DSMZ_unitig_0_quiver_consensus_6061072_6060356.
- Ribose 1-phosphate <-> alpha-D-Ribose 5-phosphate in the cytosol. D-Ribose 1,5-phosphomutase (EC 5.4.2.2, 2.7.5.1), encoded by gnl_DSMZ_unitig_0_quiver_consensus_6865532_6866815.
- Phosphate + N-Ribosylnicotinamide -> H+ + Ribose 1-phosphate + Nicotinamide in the cytosol. N-Ribosylnicotinamide:orthophosphate ribosyltransferase (EC 2.4.2.1), encoded by gnl_DSMZ_unitig_0_quiver_consensus_6061072_6060356.
- Phosphate + Nicotinate D-ribonucleoside -> H+ + Ribose 1-phosphate + Niacin in the cytosol. Nicotinate D-ribonucleoside:orthophosphate ribosyltransferase (EC 2.4.2.1), encoded by gnl_DSMZ_unitig_0_quiver_consensus_6061072_6060356.
- Phosphate + Xanthosine -> Ribose 1-phosphate + XAN in the cytosol. Xanthosine:orthophosphate ribosyltransferase (EC 2.4.2.1), encoded by gnl_DSMZ_unitig_0_quiver_consensus_6061072_6060356.
- H2O + H+ + Deoxyadenosine -> NH3 + Deoxyinosine in the cytosol. Deoxyadenosine aminohydrolase (EC 3.5.4.4), encoded by gnl_DSMZ_unitig_0_quiver_consensus_6061072_6060356.

Genes: gnl_DSMZ_unitig_0_quiver_consensus_6865532_6866815, gnl_DSMZ_unitig_0_quiver_consensus_6061072_6060356

Subsystem: purine ribonucleosides degradation